163665.0 (lanl/friendlyNets): Pentose phosphate pathway
Organism: Dysgonomonas mossii
14 reactions and 16 genes.
The model file names no subsystems; reactions are grouped by the subsystem or pathway that their identifiers have in BiGG, VMH, KEGG or MetaCyc, so a group may be only a fragment of its pathway.

1. ATP:D-ribose 5-phosphotransferase, EC 2.7.1.15
   D-Ribose + ATP → ADP + H+ + ribose-5-phosphate  (cytosol)
   Genes: MBN9300757.1 or MBN9300387.1 or MBN9302668.1

2. D-ribose-5-phosphate aldose-ketose-isomerase, EC 5.3.1.6
   ribose-5-phosphate ⇌ D-Ribulose5-phosphate  (cytosol)
   Genes: MBN9300845.1

3. D-Ribulose-5-phosphate 3-epimerase, EC 5.1.3.1
   D-Ribulose5-phosphate ⇌ D-Xylulose5-phosphate  (cytosol)
   Genes: MBN9300339.1

4. Sedoheptulose-7-phosphate:D-glyceraldehyde-3-phosphate glycolaldehyde transferase, EC 2.2.1.1
   Glyceraldehyde3-phosphate + Sedoheptulose7-phosphate ⇌ ribose-5-phosphate + D-Xylulose5-phosphate  (cytosol)
   Genes: MBN9300846.1 or MBN9300620.1 or MBN9300327.1 or MBN9300809.1

5. ATP:D-ribose-5-phosphate diphosphotransferase, EC 2.7.6.1
   ATP + ribose-5-phosphate ⇌ AMP + H+ + PRPP  (cytosol)
   Genes: MBN9301057.1

6. D-arabino-hex-3-ulose-6-phosphate formaldehyde-lyase (D-ribulose-5-phosphate-forming), EC 4.1.2.43
   Formaldehyde + D-Ribulose5-phosphate → D-arabino-6-Phospho-hex-3-ulose  (cytosol)

7. D-arabino-hex-3-ulose-6-phosphate isomerase, EC 5.3.1.27
   D-arabino-6-Phospho-hex-3-ulose → 6-O-phosphonato-beta-D-fructofuranose  (cytosol)

8. ATP:2-dehydro-3-deoxy-D-gluconate 6-phosphotransferase, EC 2.7.1.178, 2.7.1.45
   2-keto-3-deoxygluconate + ATP → ADP + H+ + 2-Keto-3-deoxy-6-phosphogluconate  (cytosol)
   Genes: MBN9301908.1

9. 2-dehydro-3-deoxy-D-gluconate-6-phosphate D-glyceraldehyde-3-phosphate-lyase, EC 4.1.2.-, 4.1.2.14
   2-Keto-3-deoxy-6-phosphogluconate ⇌ Pyruvate + Glyceraldehyde3-phosphate  (cytosol)
   Genes: MBN9301909.1

10. sedoheptulose-7-phosphate:D-glyceraldehyde-3-phosphate glyceronetransferase, EC 2.2.1.2
   Glyceraldehyde3-phosphate + Sedoheptulose7-phosphate ⇌ D-fructose-6-phosphate + D-Erythrose4-phosphate  (cytosol)
   Genes: MBN9300916.1

11. 2-deoxy-D-ribose-5-phosphate acetaldehyde-lyase (D-glyceraldehyde-3-phosphate-forming), EC 4.1.2.4
   deoxyribose-5-phosphate ⇌ Acetaldehyde + Glyceraldehyde3-phosphate  (cytosol)
   Genes: MBN9301540.1

12. 6-Phospho-D-glucono-1,5-lactone lactonohydrolase, EC 3.1.1.31
   6-phospho-D-glucono-1-5-lactone + H2O → H+ + 6-Phospho-D-gluconate  (cytosol)
   Genes: MBN9302709.1

13. 6-Phospho-D-gluconate:NADP+ 2-oxidoreductase (decarboxylating), EC 1.1.1.351, 1.1.1.44
   NADP + 6-Phospho-D-gluconate → NADPH + CO2 + D-Ribulose5-phosphate  (cytosol)
   Genes: MBN9302707.1

14. Deoxyribokinase, EC 2.7.1.15
   ADP + H+ + deoxyribose-5-phosphate ⇌ Thyminose + ATP  (cytosol)
   Genes: MBN9300757.1 or MBN9300387.1 or MBN9302668.1

Genes: MBN9301909.1, MBN9300845.1, MBN9300757.1, MBN9300387.1, MBN9302668.1, MBN9301908.1, MBN9300339.1, MBN9302709.1, MBN9300916.1, MBN9301540.1, MBN9301057.1, MBN9302707.1, MBN9300846.1, MBN9300620.1, MBN9300327.1, MBN9300809.1